AGORA2 Escherichia coli KTE170: Biotin metabolism
Organism: Escherichia coli KTE170
19 reactions and 12 genes.

1. 8-amino-7-oxononanoate synthase, EC 2.3.1.47
   L-alanine + H+ + Pimeloyl-CoA <-> 8-Amino-7-oxononanoate + CO2 + CoA  (cytosol)

2. adenosylmethionine-8-amino-7-oxononanoate transaminase, EC 2.6.1.62
   8-Amino-7-oxononanoate + S-Adenosyl-L-methionine <-> S-Adenosyl-4-methylthio-2-oxobutanoate + 7,8-Diaminononanoate  (cytosol)
   Genes: 1182737.3.1468.peg

3. dethiobiotin synthase, EC 6.3.3.3
   ATP + CO2 + 7,8-Diaminononanoate -> ADP + Dethiobiotin + 3 H+ + phosphate  (cytosol)
   Genes: 1182737.3.1472.peg or 1182737.3.2401.peg

4. Biotin synthase, EC 2.8.1.6
   S-Adenosyl-L-methionine + Dethiobiotin + Sulfur -> Biotin + 5-Deoxyadenosine + H+ + L-methionine  (cytosol)
   Genes: 1182737.3.1469.peg

5. Biotin-amide amidohydrolase
   Biotin amide + H2O <-> Biotin + Ammonium  (cytosol)
   Genes: WP_001309894.1 or A31O_RS00830

6. Biotin sulfoxide reductase, EC 1.-.-.-
   d-biotin d-sulfoxide + H+ + NADH -> Biotin + H2O + NAD+  (cytosol)
   Genes: A31O_RS02905

7. Biotin sulfoxide reductase, EC 1.-.-.-
   d-biotin d-sulfoxide + H+ + NADPH -> Biotin + H2O + NADP+  (cytosol)
   Genes: A31O_RS02905

8. biotin-carboxyl-carrier-protein:carbon-dioxide ligase (ADP-forming)
   Holocarboxylase (biotin covalent bound to Lys residue of apoC) + ATP + Bicarbonate -> ADP + Carboxybiotin-carboxyl-carrier protein + H+ + phosphate  (cytosol)
   Genes: (A31O_RS04495 and unknown gene and A31O_RS04490 and A31O_RS00750) or WP_000815527.1

9. Biotinidase (Biotin), EC 3.5.1.12
   Biocytin + H2O -> Biotin + L-lysine  (cytosol)
   Genes: A31O_RS00830 or WP_001309894.1

10. Malonyl-CoA methyltransferase BioC, EC 2.1.1.197
   S-Adenosyl-L-methionine + Malonyl-CoA -> S-Adenosyl-L-homocysteine + Malonyl-CoA methyl ester  (cytosol)

11. Malonyl-CoA condensation catalyzed by FabH
   H+ + Malonyl-[acyl-carrier protein] + Malonyl-CoA methyl ester -> 3-ketoglutaryl-ACP methyl ester + CO2 + CoA  (cytosol)

12. 3-ketoacyl-ACP-reductase (FabG)
   3-ketoglutaryl-ACP methyl ester + H+ + NADPH -> 3-hydroxyglutaryl-ACP methyl ester + NADP+  (cytosol)

13. 3-hydroxyacyl-ACP-dehydratase (FabZ)
   3-hydroxyglutaryl-ACP methyl ester -> Enoylglutaryl-ACP methyl ester + H2O  (cytosol)

14. Enoyl-ACP-reductase (FabI)
   Enoylglutaryl-ACP methyl ester + H+ + NADPH -> Glutaryl-ACP methyl ester + NADP+  (cytosol)

15. Glutaryl-ACP condensation catalyzed by FabB or FabF
   Glutaryl-ACP methyl ester + H+ + Malonyl-[acyl-carrier protein] -> 3-ketopimeloyl-ACP methyl ester + acyl carrier protein + CO2  (cytosol)

16. 3-ketoacyl-ACP-reductase (FabG)
   3-ketopimeloyl-ACP methyl ester + H+ + NADPH -> 3-hydroxypimeloyl-ACP methyl ester + NADP+  (cytosol)

17. 3-hydroxyacyl-ACP-dehydratase (FabZ)
   3-hydroxypimeloyl-ACP methyl ester -> Enoylpimeloyl-ACP methyl ester + H2O  (cytosol)

18. Enoyl-ACP-reductase (FabI)
   Enoylpimeloyl-ACP methyl ester + H+ + NADPH -> NADP+ + Pimeloyl-ACP methyl ester  (cytosol)

19. Cleavage of ester from pimeloyl-ACP methyl ester (BioH), EC 3.1.1.85
   H2O + Pimeloyl-ACP methyl ester -> H+ + methanol + Pimeloyl-ACP  (cytosol)
   Genes: 1182737.3.4442_4.peg